Cardiolipin Biosynthesis CL(i-12:0/i-21:0/i-24:0/i-21:0) (SMP0054291, PW055199)

Organism: Homo sapiens
Category: Disease

Summary
Cardiolipin (CL) is an important component of the inner mitochondrial membrane where it constitutes about 20% of the total lipid composition. It is essential for the optimal function of numerous enzymes that are involved in mitochondrial energy metabolism. (Wikipedia) Cardiolipin biosynthesis occurs mainly in the mitochondria, but there also exists an alternative synthesis route for CDP-diacylglycerol that takes place in the endoplasmic reticulum. This second route may supplement this pathway. All membrane-localized enzymes are coloured dark green in the image. First, dihydroxyacetone phosphate (or glycerone phosphate) from glycolysis is used by the cytosolic enzyme glycerol-3-phosphate dehydrogenase [NAD(+)] to synthesize sn-glycerol 3-phosphate. Second, the mitochondrial outer membrane enzyme glycerol-3-phosphate acyltransferase esterifies an acyl-group to the sn-1 position of sn-glycerol 3-phosphate to form 1-acyl-sn-glycerol 3-phosphate (lysophosphatidic acid or LPA). Third, the enzyme 1-acyl-sn-glycerol-3-phosphate acyltransferase converts LPA into phosphatidic acid (PA or 1,2-diacyl-sn-glycerol 3-phosphate) by esterifying an acyl-group to the sn-2 position of the glycerol backbone. PA is then transferred to the inner mitochondrial membrane to continue cardiolipin synthesis. Fourth, magnesium-dependent phosphatidate cytidylyltransferase catalyzes the conversion of PA into CDP-diacylglycerol. Fifth, CDP-diacylglycerol--glycerol-3-phosphate 3-phosphatidyltransferase synthesizes phosphatidylglycerophosphate (PGP). Sixth, phosphatidylglycerophosphatase and protein-tyrosine phosphatase dephosphorylates PGP to form phosphatidylglycerol (PG). Last, cardiolipin synthase catalyzes the synthesis of cardiolipin by transferring a phosphatidyl group from a second CDP-diacylglycerol to PG. It requires a divalent metal cation cofactor. Newly synthesized cardiolipins undergo remodeling, a process carried out by the enzyme tafazzin. A mutated tafazzin gene disrupts this post-synthetic remodeling and causes Barth syndrome (BTHS), an X-linked human disease (PMID: 16973164). BTHS patients seem to lack acyl specificity and consequently, many potential cardiolipin species can exist (PMID: 16226238).

Reactions and transport
1. NADH + Dihydroxyacetone phosphate + Hydrogen Ion => NAD + Glycerol 3-phosphate; catalyst: Glycerol-3-phosphate dehydrogenase [NAD(+)], cytoplasmic (GPD1)
2. Isododecanoyl-CoA + Glycerol 3-phosphate => Coenzyme A + LPA(i-12:0/0:0); catalyst: Glycerol-3-phosphate acyltransferase 1, mitochondrial (GPAM)
3. LPA(i-12:0/0:0) + Isoheneicosanoyl-CoA => Coenzyme A + PA(i-12:0/i-21:0); catalyst: 1-acyl-sn-glycerol-3-phosphate acyltransferase epsilon (AGPAT5)
4. Cytidine triphosphate + PA(i-12:0/i-21:0) => CDP-DG(i-12:0/i-21:0) + Pyrophosphate; catalyst: Phosphatidate cytidylyltransferase 2 (CDS2); EC 2.7.7.41
5. CDP-DG(i-12:0/i-21:0) + Glycerol 3-phosphate => Cytidine monophosphate + PGP(i-12:0/i-21:0); catalyst: CDP-diacylglycerol--glycerol-3-phosphate 3-phosphatidyltransferase, mitochondrial (PGS1); EC 2.7.8.5
6. Water + PGP(i-12:0/i-21:0) => Phosphate + PG(i-12:0/i-21:0); catalyst: Phosphatidylglycerophosphatase and protein-tyrosine phosphatase 1 (PTPMT1)
7. CDP-DG(i-24:0/i-21:0) + PG(i-12:0/i-21:0) => Cytidine monophosphate + CL(i-12:0/i-21:0/i-24:0/i-21:0); catalyst: Cardiolipin synthase (CRLS1)

Linked pathways
Glycolysis via Dihydroxyacetone phosphate

Proteins
Phosphatidate cytidylyltransferase 2 (CDS2, O95674); Cardiolipin synthase (CRLS1, Q9UJA2); CDP-diacylglycerol--glycerol-3-phosphate 3-phosphatidyltransferase, mitochondrial (PGS1, Q32NB8); Glycerol-3-phosphate acyltransferase 1, mitochondrial (GPAM, Q9HCL2); Glycerol-3-phosphate dehydrogenase [NAD(+)], cytoplasmic (GPD1, P21695); Phosphatidylglycerophosphatase and protein-tyrosine phosphatase 1 (PTPMT1, Q8WUK0); 1-acyl-sn-glycerol-3-phosphate acyltransferase epsilon (AGPAT5, Q9NUQ2)

Metabolites
CDP-DG(i-12:0/i-21:0); CDP-DG(i-24:0/i-21:0); CL(i-12:0/i-21:0/i-24:0/i-21:0); Coenzyme A; Cytidine monophosphate; Cytidine triphosphate; Dihydroxyacetone phosphate; Glycerol 3-phosphate; Hydrogen Ion; Isododecanoyl-CoA; Isoheneicosanoyl-CoA; LPA(i-12:0/0:0); NAD; NADH; PA(i-12:0/i-21:0); PG(i-12:0/i-21:0); PGP(i-12:0/i-21:0); Phosphate; Pyrophosphate; Water

References
PMID 16678169, PMID 21173190, PMID 22409430, PMID 18238778, PMID 16460752, PMID 24549054, PMID 7772607, PMID 14702039, PMID 17974005